PR_LR_Cellulose (itsamit/BovineGut): Glycolysis / Gluconeogenesis
Organism: an organism or community that the file does not name
40 reactions and 46 genes.
The model file names no subsystems; reactions are grouped by the subsystem or pathway that their identifiers have in BiGG, VMH, KEGG or MetaCyc, so a group may be only a fragment of its pathway.

1. ATP oxaloacetate carboxy lyase transphosphorylatingphosphoenolpyruvate forming (rxn00247_c0lr), EC 4.1.1.49
   Oxaloacetate + ATP → CO2 + Phosphoenolpyruvate + ADP  (c0lr)
   Genes: fig|6666666.1104740.peg.1934

2. ITP oxaloacetate carboxy lyase adding ITP phosphoenolpyruvate forming (rxn00519_c0lr), EC 4.1.1.32
   Oxaloacetate + ITP ⇌ CO2 + Phosphoenolpyruvate + IDP  (c0lr)
   Genes: fig|6666666.1104740.peg.898

3. ATP pyruvate 2 O phosphotransferase (rxn00148_c0lr), EC 2.7.1.40
   ATP + Pyruvate ⇌ ADP + Phosphoenolpyruvate + H+  (c0lr)
   Genes: fig|6666666.1104740.peg.809

4. 2 phospho D glycerate hydro lyase phosphoenolpyruvate forming (rxn00459_c0lr), EC 4.2.1.11
   2-Phospho-D-glycerate ⇌ H2O + Phosphoenolpyruvate  (c0lr)
   Genes: fig|6666666.1104740.peg.471

5. Salicin 6-phosphate glucohydrolase (rxn03482_c0lr), EC 3.2.1.86
   H2O + Salicin-6P → beta-D-Glucose 6-phosphate + Saligenin  (c0lr)
   Genes: fig|6666666.1104740.peg.371 or fig|6666666.1104740.peg.407 or fig|6666666.1104740.peg.175 or fig|6666666.1104740.peg.1760 or fig|6666666.1104740.peg.175 or fig|6666666.1104740.peg.407 or fig|6666666.1104740.peg.371 or fig|6666666.1104740.peg.1760

6. beta-D-Glucose 6-phosphate ketol-isomerase (rxn02380_c0lr), EC 5.3.1.9
   beta-D-Glucose 6-phosphate ⇌ D-fructose-6-phosphate  (c0lr)
   Genes: fig|6666666.1104740.peg.943

7. ATP beta D glucose 6 phosphotransferase (rxn01169_c0lr), EC 2.7.1.1, 2.7.1.2
   ATP + beta-D-Glucose ⇌ ADP + H+ + beta-D-Glucose 6-phosphate  (c0lr)
   Genes: fig|6666666.1104740.peg.2203

8. alpha-D-Glucose 6-phosphate ketol-isomerase (rxn01977_c0lr), EC 5.1.3.15, 5.3.1.9
   D-glucose-6-phosphate ⇌ beta-D-Glucose 6-phosphate  (c0lr)
   Genes: fig|6666666.1104740.peg.943

9. D-Glyceraldehyde-3-phosphate:NAD+ oxidoreductase(phosphorylating) (rxn00781_c0lr), EC 1.2.1.12, 1.2.1.59
   NAD + Phosphate + Glyceraldehyde3-phosphate ⇌ 1,3-Bisphospho-D-glycerate + NADH + H+  (c0lr)
   Genes: fig|6666666.1104740.peg.468

10. ATP:3-phospho-D-glycerate 1-phosphotransferase (rxn01100_c0lr), EC 2.7.2.3
   ATP + 3-Phosphoglycerate ⇌ ADP + 1,3-Bisphospho-D-glycerate  (c0lr)
   Genes: fig|6666666.1104740.peg.469

11. 3 phospho D glycerate 1 2 phosphomutase (rxn01216_c0lr), EC 5.4.2.1, 5.4.2.4
   H+ + 1,3-Bisphospho-D-glycerate ⇌ DPG  (c0lr)
   Genes: fig|6666666.1104740.peg.2071

12. GTP oxaloacetate carboxy lyase adding GTPphosphoenolpyruvate forming (rxn00305_c0lr), EC 4.1.1.32
   GTP + Oxaloacetate → CO2 + GDP + Phosphoenolpyruvate  (c0lr)
   Genes: fig|6666666.1104740.peg.898

13. (S)-Lactate:NAD+ oxidoreductase (rxn00499_c0lr), EC 1.1.1.27
   NAD + L-Lactate ⇌ NADH + Pyruvate + H+  (c0lr)
   Genes: fig|6666666.1104740.peg.2034 or fig|6666666.1104740.peg.1623 or fig|6666666.1104740.peg.2034 or fig|6666666.1104740.peg.1623

14. pyruvate:ferredoxin 2-oxidoreductase (CoA-acetylating) (rxn13974_c0lr), EC 1.2.7.-, 1.2.7.1
   2 Oxidizedferredoxin + CoA + Pyruvate ⇌ 2 Reducedferredoxin + CO2 + Acetyl-CoA + H+  (c0lr)

15. Acetate:CoA ligase (ADP-forming) (rxn00172_c0lr), EC 6.2.1.13
   ADP + Acetyl-CoA + Phosphate → ATP + CoA + Acetate  (c0lr)

16. Acetaldehyde:NADP+ oxidoreductase (rxn00507_c0lr), EC 1.2.1.3, 1.2.1.4, 1.2.1.5
   H2O + NADP + Acetaldehyde ⇌ NADPH + Acetate + 2 H+  (c0lr)

17. D glyceraldehyde 3 phosphate aldose ketose isomerase (rxn00747_c0lr), EC 5.3.1.1
   Glyceraldehyde3-phosphate ⇌ Glycerone-phosphate  (c0lr)
   Genes: fig|6666666.1104740.peg.470

18. Arbutin 6-phosphate glucohydrolase (rxn03481_c0lr), EC 3.2.1.86
   H2O + Arbutin-6P → Quinol + beta-D-Glucose 6-phosphate  (c0lr)
   Genes: fig|6666666.1104740.peg.1760 or fig|6666666.1104740.peg.371 or fig|6666666.1104740.peg.407 or fig|6666666.1104740.peg.175 or fig|6666666.1104740.peg.407 or fig|6666666.1104740.peg.371 or fig|6666666.1104740.peg.175 or fig|6666666.1104740.peg.1760

19. 2-Phospho-D-glycerate 2,3-phosphomutase (rxn01106_c0lr), EC 5.4.2.1, 5.4.2.11, 5.4.2.12
   2-Phospho-D-glycerate ⇌ 3-Phosphoglycerate  (c0lr)
   Genes: fig|6666666.1104740.peg.1552 or fig|6666666.1104740.peg.498 or fig|6666666.1104740.peg.1416 or fig|6666666.1104740.peg.794 or fig|6666666.1104740.peg.1808

20. Ethanol:NAD+ oxidoreductase (rxn00543_c0lr), EC 1.1.1.1, 1.1.1.71
   Ethanol + NAD ⇌ NADH + H+ + Acetaldehyde  (c0lr)
   Genes: fig|6666666.1104740.peg.1532 or fig|6666666.1104740.peg.1872 or fig|6666666.1104740.peg.721 or fig|6666666.1104740.peg.721 or fig|6666666.1104740.peg.1872 or fig|6666666.1104740.peg.1532

21. alpha-D-Glucose 1-phosphate 1,6-phosphomutase (rxn00704_c0lr), EC 5.4.2.2, 5.4.2.5
   Glucose-1-phosphate ⇌ D-glucose-6-phosphate  (c0lr)
   Genes: fig|6666666.1104740.peg.331

22. D glucose 1 epimerase (rxn01171_c0lr), EC 5.1.3.3
   D-Glucose ⇌ beta-D-Glucose  (c0lr)
   Genes: fig|6666666.1104740.peg.7

23. Protein-N(pai)-phosphohistidine:sugar N(pai)-phosphotransferase (rxn06231_c0lr), EC 2.7.1.69
   D-Glucose + Protein N-pros-phosphohistidine → Protein histidine + D-glucose-6-phosphate  (c0lr)

24. ATP oxaloacetate carboxy lyase transphosphorylatingphosphoenolpyruvate forming (rxn00247_c0pr), EC 4.1.1.49
   Oxaloacetate + ATP → CO2 + Phosphoenolpyruvate + ADP  (c0pr)
   Genes: fig|6666666.670881.peg.2389

25. ITP oxaloacetate carboxy lyase adding ITP phosphoenolpyruvate forming (rxn00519_c0pr), EC 4.1.1.32
   Oxaloacetate + ITP ⇌ Phosphoenolpyruvate + IDP + CO2  (c0pr)
   Genes: fig|6666666.670881.peg.2569

26. ATP pyruvate 2 O phosphotransferase (rxn00148_c0pr), EC 2.7.1.40
   ATP + Pyruvate ⇌ ADP + Phosphoenolpyruvate + H+  (c0pr)
   Genes: fig|6666666.670881.peg.705

27. 2 phospho D glycerate hydro lyase phosphoenolpyruvate forming (rxn00459_c0pr), EC 4.2.1.11
   2-Phospho-D-glycerate ⇌ H2O + Phosphoenolpyruvate  (c0pr)
   Genes: fig|6666666.670881.peg.1163 or fig|6666666.670881.peg.1773

28. D-Glyceraldehyde-3-phosphate:NAD+ oxidoreductase(phosphorylating) (rxn00781_c0pr), EC 1.2.1.12, 1.2.1.59
   NAD + Phosphate + Glyceraldehyde3-phosphate ⇌ 1,3-Bisphospho-D-glycerate + NADH + H+  (c0pr)
   Genes: fig|6666666.670881.peg.1764

29. ATP:3-phospho-D-glycerate 1-phosphotransferase (rxn01100_c0pr), EC 2.7.2.3
   ATP + 3-Phosphoglycerate ⇌ ADP + 1,3-Bisphospho-D-glycerate  (c0pr)
   Genes: fig|6666666.670881.peg.1723

30. 3 phospho D glycerate 1 2 phosphomutase (rxn01216_c0pr), EC 5.4.2.1, 5.4.2.4
   H+ + 1,3-Bisphospho-D-glycerate ⇌ DPG  (c0pr)
   Genes: fig|6666666.670881.peg.304 or fig|6666666.670881.peg.1026

31. GTP oxaloacetate carboxy lyase adding GTPphosphoenolpyruvate forming (rxn00305_c0pr), EC 4.1.1.32
   Oxaloacetate + GTP → CO2 + GDP + Phosphoenolpyruvate  (c0pr)
   Genes: fig|6666666.670881.peg.2569

32. D glyceraldehyde 3 phosphate aldose ketose isomerase (rxn00747_c0pr), EC 5.3.1.1
   Glyceraldehyde3-phosphate ⇌ Glycerone-phosphate  (c0pr)
   Genes: fig|6666666.670881.peg.1960

33. D-Glucose-1-phosphate:D-glucose-1-phosphate 6-phosphotransferase (rxn00705_c0pr), EC 2.7.1.41
   2 H+ + 2 Glucose-1-phosphate → alpha-D-glucose-1,6-biphosphate + D-Glucose  (c0pr)
   Genes: fig|6666666.670881.peg.2365 or fig|6666666.670881.peg.910 Closed in the default model.

34. D glucose 1 epimerase (rxn01171_c0pr), EC 5.1.3.3
   D-Glucose ⇌ beta-D-Glucose  (c0pr)
   Genes: fig|6666666.670881.peg.430 or fig|6666666.670881.peg.433

35. 2-Phospho-D-glycerate 2,3-phosphomutase (rxn01106_c0pr), EC 5.4.2.1, 5.4.2.11, 5.4.2.12
   2-Phospho-D-glycerate ⇌ 3-Phosphoglycerate  (c0pr)
   Genes: fig|6666666.670881.peg.2464

36. alpha-D-Glucose 1-phosphate 1,6-phosphomutase (rxn00704_c0pr), EC 5.4.2.2, 5.4.2.5
   Glucose-1-phosphate ⇌ D-glucose-6-phosphate  (c0pr)
   Genes: fig|6666666.670881.peg.1133 or fig|6666666.670881.peg.1883

37. alpha-D-Glucose 6-phosphate ketol-isomerase (rxn01977_c0pr), EC 5.1.3.15, 5.3.1.9
   D-glucose-6-phosphate ⇌ beta-D-Glucose 6-phosphate  (c0pr)
   Genes: fig|6666666.670881.peg.1882

38. beta-D-Glucose 6-phosphate ketol-isomerase (rxn02380_c0pr), EC 5.3.1.9
   beta-D-Glucose 6-phosphate ⇌ D-fructose-6-phosphate  (c0pr)
   Genes: fig|6666666.670881.peg.1882

39. pyruvate thiamin diphosphate acetaldehydetransferase decarboxylating (rxn00011_c0pr), EC 1.2.4.1, 2.2.1.6, 4.1.1.1
   TPP + Pyruvate + H+ → 2-Hydroxyethyl-ThPP + CO2  (c0pr)
   Genes: fig|6666666.670881.peg.1138 and fig|6666666.670881.peg.1137

40. rxn00544 (rxn00544_c0pr), EC 4.1.1.1
   2-Hydroxyethyl-ThPP → Acetaldehyde + TPP  (c0pr)
   Genes: unknown gene

Genes: fig|6666666.1104740.peg.1934, fig|6666666.1104740.peg.898, fig|6666666.1104740.peg.809, fig|6666666.1104740.peg.371, fig|6666666.1104740.peg.407, fig|6666666.1104740.peg.175, fig|6666666.1104740.peg.1760, fig|6666666.1104740.peg.468, fig|6666666.1104740.peg.943, fig|6666666.1104740.peg.2034, fig|6666666.1104740.peg.1623, fig|6666666.1104740.peg.470, fig|6666666.1104740.peg.2203, fig|6666666.1104740.peg.469, fig|6666666.1104740.peg.1552, fig|6666666.1104740.peg.498, fig|6666666.1104740.peg.1416, fig|6666666.1104740.peg.794, fig|6666666.1104740.peg.1808, fig|6666666.1104740.peg.1532, fig|6666666.1104740.peg.1872, fig|6666666.1104740.peg.721, fig|6666666.1104740.peg.471, fig|6666666.1104740.peg.2071, fig|6666666.1104740.peg.331, fig|6666666.1104740.peg.7, fig|6666666.670881.peg.2389, fig|6666666.670881.peg.2569, fig|6666666.670881.peg.705, fig|6666666.670881.peg.1764, fig|6666666.670881.peg.1882, fig|6666666.670881.peg.1960, fig|6666666.670881.peg.2365, fig|6666666.670881.peg.910, fig|6666666.670881.peg.1723, fig|6666666.670881.peg.2464, fig|6666666.670881.peg.1138, fig|6666666.670881.peg.1137, fig|6666666.670881.peg.1163, fig|6666666.670881.peg.1773, fig|6666666.670881.peg.304, fig|6666666.670881.peg.1026, fig|6666666.670881.peg.1133, fig|6666666.670881.peg.1883, fig|6666666.670881.peg.430, fig|6666666.670881.peg.433